Folate Metabolism in an organism or community that the file does not name
Subsystem of SRR9220337.asm1 (Gibbons-Lab/2021_microbiome_course_data), a genome-scale metabolic model of an organism or community that the file does not name. It holds 17 reactions and 23 genes.
The model file names no subsystems; reactions are grouped by the subsystem or pathway that their identifiers have in BiGG, VMH, KEGG or MetaCyc, so a group may be only a fragment of its pathway.

1. Alkaline phosphatase  Dihydroneopterin (AKP1), EC 3.1.3.1
   2-Amino-4-hydroxy-6-(erythro-1,2,3-trihydroxypropyl)dihydropteridine triphosphate + 3 H2O => Dihydroneopterin + 2 H+ + 3 Phosphate  (cytosol)
   Genes: k141_285_24 or k141_578_11

2. Folate reductase (FOLR2), EC 1.5.1.3
   Folate + NADPH + H+ => 7,8-Dihydrofolate + NADP+  (cytosol)
   Genes: k141_624_33

3. Glycolaldehyde dehydrogenase (GCALDD), EC 1.2.1.21
   Glycolaldehyde + H2O + NAD+ => Glycolate + 2 H+ + NADH  (cytosol)
   Genes: k141_216_4 or k141_338_130 or k141_382_8 or k141_679_15 or k141_688_63 or k141_73_6 or k141_815_17

4. 2-amino-4-hydroxy-6-hydroxymethyldihydropteridine diphosphokinase (HPPK)
   2 Amino 4 hydroxy 6 hydroxymethyl 7 8 dihydropteridine + ATP => 2 Amino 4 hydroxy 6 hydroxymethyl 7 8 dihydropteridine diphosphate + AMP + H+  (cytosol)
   Genes: k141_289_91 or k141_624_122

5. Dihydropteroate synthase (FOLD3), EC 2.5.1.15
   2 Amino 4 hydroxy 6 hydroxymethyl 7 8 dihydropteridine diphosphate + 4-Aminobenzoate => Dihydropteroate + Diphosphate  (cytosol)
   Genes: k141_289_91

6. Aminomethyltransferase (FOMETRi), EC 2.1.2.10
   5-Formyltetrahydrofolate + H+ => H2O + 5,10-Methenyltetrahydrofolate  (cytosol)
   Genes: k141_687_42 or k141_687_48

7. Methenyltetrahydrofolate cyclohydrolase (MTHFC), EC 1.5.1.15, 3.5.4.9
   H2O + 5,10-Methenyltetrahydrofolate <=> 10-Formyltetrahydrofolate + H+  (cytosol)
   Genes: k141_843_7

8. Formyltetrahydrofolate deformylase (FTHFD), EC 3.5.1.10
   10-Formyltetrahydrofolate + H2O => Formate + H+ + 5,6,7,8-Tetrahydrofolate  (cytosol)
   Genes: k141_338_60

9. Formate-tetrahydrofolate ligase (FTHFLi), EC 6.3.4.3
   ATP + Formate + 5,6,7,8-Tetrahydrofolate => 10-Formyltetrahydrofolate + ADP + Phosphate  (cytosol)
   Genes: k141_843_7

10. Glycine Cleavage System (GLYCL), EC 1.4.4.2, 1.8.1.4, 2.1.2.10
   Glycine + NAD+ + 5,6,7,8-Tetrahydrofolate => CO2 + 5,10-Methylenetetrahydrofolate + NADH + Ammonium  (cytosol)
   Genes: k141_687_41 or (k141_624_96 and k141_687_40 and k141_687_41 and k141_687_42)

11. Methylenetetrahydrofolate dehydrogenase (NADP) (MTHFD), EC 1.5.1.5
   5,10-Methylenetetrahydrofolate + NADP+ <=> 5,10-Methenyltetrahydrofolate + NADPH  (cytosol)
   Genes: k141_843_7

12. Methenyltetrahydrofolate cyclohydrolase (MTHFC_1), EC 1.5.1.15, 3.5.4.9
   H2O + 5,10-Methenyltetrahydrofolate => 10-Formyltetrahydrofolate + H+  (cytosol)
   Genes: k141_843_7

13. Tetrahydrofolate aminomethyltransferase (THFAT), EC 2.1.2.10
   H2O + 5,10-Methenyltetrahydrofolate => 5-Formyltetrahydrofolate + H+  (cytosol)
   Genes: k141_232_37

14. 5 formethyltetrahydrofolate cyclo ligase (FTHFCL), EC 6.3.3.2
   5-Formyltetrahydrofolate + ATP => ADP + 5,10-Methenyltetrahydrofolate + Phosphate  (cytosol)
   Genes: k141_687_48

15. Methylenetetrahydrofolate dehydrogenase  NAD (MTHFD2i), EC 1.5.1.15
   5,10-Methylenetetrahydrofolate + NAD+ => 5,10-Methenyltetrahydrofolate + NADH  (cytosol)
   Genes: k141_557_3 or k141_843_7

16. 5,10-methylenetetrahydrofolate reductase (NADH) (MTHFR2), EC 1.5.1.20
   2 H+ + 5,10-Methylenetetrahydrofolate + NADH => 5-Methyltetrahydrofolate + NAD+  (cytosol)
   Genes: k141_29_63

17. 5 10 methylenetetrahydrofolatereductase  NADPH (MTHFR3), EC 1.5.1.20
   2 H+ + 5,10-Methylenetetrahydrofolate + NADPH => 5-Methyltetrahydrofolate + NADP+  (cytosol)
   Genes: k141_248_9 or k141_29_63